output_pathwaytools_HS (PaulineGHG/aucomana): L-cysteine biosynthesis VI (reverse transsulfuration)
Organism: an organism or community that the file does not name
3 reactions and 3 genes.

1. MTA/SAH nucleosidase
   S-adenosyl-L-homocysteine + H2O → S-ribosyl-L-homocysteine + adenine  (cytosol)
   Genes: CP000802_1_0163

2. S-Ribosylhomocysteinase (LuxS)
   S-ribosyl-L-homocysteine → L-homocysteine + autoinducer 2  (cytosol)
   Genes: CP000802_1_2813

3. O-succinylhomoserine (thiol)-lyase
   O-succinyl-L-homoserine + L-cysteine ⇌ L-cystathionine + H+ + succinate  (cytosol)
   Genes: CP000802_1_4172

Genes: CP000802_1_0163, CP000802_1_4172, CP000802_1_2813